ecModel_batch_curated (Yeast-Species-GEMs, ec_yHMPu5000034710_Kluyveromyces_dobzhanskii_GEM): Glycerolipid metabolism (part 2 of 5)
Organism: an organism that the file does not name
540 reactions and 24 genes.

105. PE (1-18:0, 2-18:1) diacylglycerol (1-18:0, 2-16:1) acyltransferase, ER membrane, EC 2.3.1.158
   diglyceride (1-18:0, 2-16:1) + phosphatidylethanolamine (1-18:0, 2-18:1) → triglyceride (1-18:0, 2-16:1, 3-18:1) + 1-acylglycerophosphoethanolamine (18:0)  (endoplasmic reticulum membrane)
   Genes: A0A0A8L9M1_9SACH

106. PE (1-18:1, 2-18:1) diacylglycerol (1-18:0, 2-16:1) acyltransferase, ER membrane (reversible), EC 2.3.1.158
   triglyceride (1-18:0, 2-16:1, 3-18:1) + 1-acylglycerophosphoethanolamine (18:1) → diglyceride (1-18:0, 2-16:1) + phosphatidylethanolamine (1-18:1, 2-18:1)  (endoplasmic reticulum membrane)
   Genes: A0A0A8L9M1_9SACH

107. PE (1-18:1, 2-18:1) diacylglycerol (1-18:0, 2-16:1) acyltransferase, ER membrane, EC 2.3.1.158
   diglyceride (1-18:0, 2-16:1) + phosphatidylethanolamine (1-18:1, 2-18:1) → triglyceride (1-18:0, 2-16:1, 3-18:1) + 1-acylglycerophosphoethanolamine (18:1)  (endoplasmic reticulum membrane)
   Genes: A0A0A8L9M1_9SACH

108. PC (1-16:0, 2-18:1) diacylglycerol (1-18:0, 2-16:1) acyltransferase, ER membrane (reversible), EC 2.3.1.158
   triglyceride (1-18:0, 2-16:1, 3-18:1) + 1-acylglycerophosphocholine (16:0) → diglyceride (1-18:0, 2-16:1) + phosphatidylcholine (1-16:0, 2-18:1)  (endoplasmic reticulum membrane)
   Genes: A0A0A8L9M1_9SACH

109. PC (1-16:0, 2-16:1) diacylglycerol (1-18:0, 2-16:1) acyltransferase, ER membrane, EC 2.3.1.158
   diglyceride (1-18:0, 2-16:1) + phosphatidylcholine (1-16:0, 2-16:1) → triglyceride (1-18:0, 2-16:1, 3-16:1) + 1-acylglycerophosphocholine (16:0)  (endoplasmic reticulum membrane)
   Genes: A0A0A8L9M1_9SACH

110. PC (1-18:0, 2-16:1) diacylglycerol (1-18:0, 2-16:1) acyltransferase, ER membrane (reversible), EC 2.3.1.158
   triglyceride (1-18:0, 2-16:1, 3-16:1) + 1-acylglycerophosphocholine (18:0) → diglyceride (1-18:0, 2-16:1) + phosphatidylcholine (1-18:0, 2-16:1)  (endoplasmic reticulum membrane)
   Genes: A0A0A8L9M1_9SACH

111. PC (1-16:1, 2-16:1) diacylglycerol (1-18:0, 2-16:1) acyltransferase, ER membrane, EC 2.3.1.158
   diglyceride (1-18:0, 2-16:1) + phosphatidylcholine (1-16:1, 2-16:1) → triglyceride (1-18:0, 2-16:1, 3-16:1) + 1-acylglycerophosphocholine (16:1)  (endoplasmic reticulum membrane)
   Genes: A0A0A8L9M1_9SACH

112. PC (1-18:1, 2-16:1) diacylglycerol (1-18:0, 2-16:1) acyltransferase, ER membrane (reversible), EC 2.3.1.158
   triglyceride (1-18:0, 2-16:1, 3-16:1) + 1-acylglycerophosphocholine (18:1) → diglyceride (1-18:0, 2-16:1) + phosphatidylcholine (1-18:1, 2-16:1)  (endoplasmic reticulum membrane)
   Genes: A0A0A8L9M1_9SACH

113. PC (1-18:0, 2-16:1) diacylglycerol (1-18:0, 2-16:1) acyltransferase, ER membrane, EC 2.3.1.158
   diglyceride (1-18:0, 2-16:1) + phosphatidylcholine (1-18:0, 2-16:1) → triglyceride (1-18:0, 2-16:1, 3-16:1) + 1-acylglycerophosphocholine (18:0)  (endoplasmic reticulum membrane)
   Genes: A0A0A8L9M1_9SACH

114. PC (1-18:0, 2-18:1) diacylglycerol (1-18:0, 2-16:1) acyltransferase, ER membrane (reversible), EC 2.3.1.158
   triglyceride (1-18:0, 2-16:1, 3-18:1) + 1-acylglycerophosphocholine (18:0) → diglyceride (1-18:0, 2-16:1) + phosphatidylcholine (1-18:0, 2-18:1)  (endoplasmic reticulum membrane)
   Genes: A0A0A8L9M1_9SACH

115. PC (1-18:1, 2-16:1) diacylglycerol (1-18:0, 2-16:1) acyltransferase, ER membrane, EC 2.3.1.158
   diglyceride (1-18:0, 2-16:1) + phosphatidylcholine (1-18:1, 2-16:1) → triglyceride (1-18:0, 2-16:1, 3-16:1) + 1-acylglycerophosphocholine (18:1)  (endoplasmic reticulum membrane)
   Genes: A0A0A8L9M1_9SACH

116. PC (1-18:1, 2-18:1) diacylglycerol (1-18:0, 2-16:1) acyltransferase, ER membrane (reversible), EC 2.3.1.158
   triglyceride (1-18:0, 2-16:1, 3-18:1) + 1-acylglycerophosphocholine (18:1) → diglyceride (1-18:0, 2-16:1) + phosphatidylcholine (1-18:1, 2-18:1)  (endoplasmic reticulum membrane)
   Genes: A0A0A8L9M1_9SACH

117. PC (1-16:0, 2-18:1) diacylglycerol (1-18:0, 2-16:1) acyltransferase, ER membrane, EC 2.3.1.158
   diglyceride (1-18:0, 2-16:1) + phosphatidylcholine (1-16:0, 2-18:1) → triglyceride (1-18:0, 2-16:1, 3-18:1) + 1-acylglycerophosphocholine (16:0)  (endoplasmic reticulum membrane)
   Genes: A0A0A8L9M1_9SACH

118. PC (1-16:1, 2-18:1) diacylglycerol (1-18:0, 2-16:1) acyltransferase, ER membrane (reversible), EC 2.3.1.158
   triglyceride (1-18:0, 2-16:1, 3-18:1) + 1-acylglycerophosphocholine (16:1) → diglyceride (1-18:0, 2-16:1) + phosphatidylcholine (1-16:1, 2-18:1)  (endoplasmic reticulum membrane)
   Genes: A0A0A8L9M1_9SACH

119. PC (1-16:1, 2-18:1) diacylglycerol (1-18:0, 2-16:1) acyltransferase, ER membrane, EC 2.3.1.158
   diglyceride (1-18:0, 2-16:1) + phosphatidylcholine (1-16:1, 2-18:1) → triglyceride (1-18:0, 2-16:1, 3-18:1) + 1-acylglycerophosphocholine (16:1)  (endoplasmic reticulum membrane)
   Genes: A0A0A8L9M1_9SACH

120. PC (1-16:1, 2-16:1) diacylglycerol (1-18:1, 2-16:1) acyltransferase, ER membrane (reversible), EC 2.3.1.158
   triglyceride (1-18:1, 2-16:1, 3-16:1) + 1-acylglycerophosphocholine (16:1) → diglyceride (1-18:1, 2-16:1) + phosphatidylcholine (1-16:1, 2-16:1)  (endoplasmic reticulum membrane)
   Genes: A0A0A8L9M1_9SACH

121. diacylglycerol acyltransferase (1-18:1, 2-16:1, 3-16:0), ER membrane, EC 2.3.1.20, 2.3.1.22, 2.3.1.26
   palmitoyl-CoA + diglyceride (1-18:1, 2-16:1) → CoA + triglyceride (1-18:1, 2-16:1, 3-16:0)  (endoplasmic reticulum membrane)
   Genes: A0A0A8L4L3_9SACH

122. diacylglycerol acyltransferase (1-18:1, 2-16:1, 3-16:1), ER membrane, EC 2.3.1.20, 2.3.1.22, 2.3.1.26
   palmitoleoyl-CoA(4-) + diglyceride (1-18:1, 2-16:1) → CoA + triglyceride (1-18:1, 2-16:1, 3-16:1)  (endoplasmic reticulum membrane)
   Genes: A0A0A8L4L3_9SACH

123. PE (1-16:0, 2-16:1) diacylglycerol (1-18:1, 2-16:1) acyltransferase, ER membrane (reversible), EC 2.3.1.158
   triglyceride (1-18:1, 2-16:1, 3-16:1) + 1-acylglycerophosphoethanolamine (16:0) → diglyceride (1-18:1, 2-16:1) + phosphatidylethanolamine (1-16:0, 2-16:1)  (endoplasmic reticulum membrane)
   Genes: A0A0A8L9M1_9SACH

124. diacylglycerol acyltransferase (1-18:1, 2-16:1, 3-18:0), ER membrane, EC 2.3.1.20, 2.3.1.22, 2.3.1.26
   stearoyl-CoA + diglyceride (1-18:1, 2-16:1) → CoA + triglyceride (1-18:1, 2-16:1, 3-18:0)  (endoplasmic reticulum membrane)
   Genes: A0A0A8L4L3_9SACH

125. diacylglycerol acyltransferase (1-18:1, 2-16:1, 3-18:1), ER membrane, EC 2.3.1.20, 2.3.1.22, 2.3.1.26
   oleoyl-CoA + diglyceride (1-18:1, 2-16:1) → CoA + triglyceride (1-18:1, 2-16:1, 3-18:1)  (endoplasmic reticulum membrane)
   Genes: A0A0A8L4L3_9SACH

126. PE (1-16:0, 2-18:1) diacylglycerol (1-18:1, 2-16:1) acyltransferase, ER membrane (reversible), EC 2.3.1.158
   triglyceride (1-18:1, 2-16:1, 3-18:1) + 1-acylglycerophosphoethanolamine (16:0) → diglyceride (1-18:1, 2-16:1) + phosphatidylethanolamine (1-16:0, 2-18:1)  (endoplasmic reticulum membrane)
   Genes: A0A0A8L9M1_9SACH

127. PE (1-16:0, 2-16:1) diacylglycerol (1-18:1, 2-16:1) acyltransferase, ER membrane, EC 2.3.1.158
   diglyceride (1-18:1, 2-16:1) + phosphatidylethanolamine (1-16:0, 2-16:1) → triglyceride (1-18:1, 2-16:1, 3-16:1) + 1-acylglycerophosphoethanolamine (16:0)  (endoplasmic reticulum membrane)
   Genes: A0A0A8L9M1_9SACH

128. PE (1-16:1, 2-16:1) diacylglycerol (1-18:1, 2-16:1) acyltransferase, ER membrane (reversible), EC 2.3.1.158
   triglyceride (1-18:1, 2-16:1, 3-16:1) + 1-acylglycerophosphoethanolamine (16:1) → diglyceride (1-18:1, 2-16:1) + phosphatidylethanolamine (1-16:1, 2-16:1)  (endoplasmic reticulum membrane)
   Genes: A0A0A8L9M1_9SACH

129. PE (1-16:1, 2-16:1) diacylglycerol (1-18:1, 2-16:1) acyltransferase, ER membrane, EC 2.3.1.158
   diglyceride (1-18:1, 2-16:1) + phosphatidylethanolamine (1-16:1, 2-16:1) → triglyceride (1-18:1, 2-16:1, 3-16:1) + 1-acylglycerophosphoethanolamine (16:1)  (endoplasmic reticulum membrane)
   Genes: A0A0A8L9M1_9SACH

130. PE (1-18:0, 2-16:1) diacylglycerol (1-18:1, 2-16:1) acyltransferase, ER membrane (reversible), EC 2.3.1.158
   triglyceride (1-18:1, 2-16:1, 3-16:1) + 1-acylglycerophosphoethanolamine (18:0) → diglyceride (1-18:1, 2-16:1) + phosphatidylethanolamine (1-18:0, 2-16:1)  (endoplasmic reticulum membrane)
   Genes: A0A0A8L9M1_9SACH

131. PE (1-18:0, 2-16:1) diacylglycerol (1-18:1, 2-16:1) acyltransferase, ER membrane, EC 2.3.1.158
   diglyceride (1-18:1, 2-16:1) + phosphatidylethanolamine (1-18:0, 2-16:1) → triglyceride (1-18:1, 2-16:1, 3-16:1) + 1-acylglycerophosphoethanolamine (18:0)  (endoplasmic reticulum membrane)
   Genes: A0A0A8L9M1_9SACH

132. PE (1-18:1, 2-16:1) diacylglycerol (1-18:1, 2-16:1) acyltransferase, ER membrane (reversible), EC 2.3.1.158
   triglyceride (1-18:1, 2-16:1, 3-16:1) + 1-acylglycerophosphoethanolamine (18:1) → diglyceride (1-18:1, 2-16:1) + phosphatidylethanolamine (1-18:1, 2-16:1)  (endoplasmic reticulum membrane)
   Genes: A0A0A8L9M1_9SACH

133. PE (1-18:1, 2-16:1) diacylglycerol (1-18:1, 2-16:1) acyltransferase, ER membrane, EC 2.3.1.158
   diglyceride (1-18:1, 2-16:1) + phosphatidylethanolamine (1-18:1, 2-16:1) → triglyceride (1-18:1, 2-16:1, 3-16:1) + 1-acylglycerophosphoethanolamine (18:1)  (endoplasmic reticulum membrane)
   Genes: A0A0A8L9M1_9SACH

134. PC (1-16:0, 2-16:1) diacylglycerol (1-18:1, 2-16:1) acyltransferase, ER membrane (reversible), EC 2.3.1.158
   triglyceride (1-18:1, 2-16:1, 3-16:1) + 1-acylglycerophosphocholine (16:0) → diglyceride (1-18:1, 2-16:1) + phosphatidylcholine (1-16:0, 2-16:1)  (endoplasmic reticulum membrane)
   Genes: A0A0A8L9M1_9SACH

135. PE (1-16:0, 2-18:1) diacylglycerol (1-18:1, 2-16:1) acyltransferase, ER membrane, EC 2.3.1.158
   diglyceride (1-18:1, 2-16:1) + phosphatidylethanolamine (1-16:0, 2-18:1) → triglyceride (1-18:1, 2-16:1, 3-18:1) + 1-acylglycerophosphoethanolamine (16:0)  (endoplasmic reticulum membrane)
   Genes: A0A0A8L9M1_9SACH

136. PE (1-16:1, 2-18:1) diacylglycerol (1-18:1, 2-16:1) acyltransferase, ER membrane (reversible), EC 2.3.1.158
   triglyceride (1-18:1, 2-16:1, 3-18:1) + 1-acylglycerophosphoethanolamine (16:1) → diglyceride (1-18:1, 2-16:1) + phosphatidylethanolamine (1-16:1, 2-18:1)  (endoplasmic reticulum membrane)
   Genes: A0A0A8L9M1_9SACH

137. PE (1-16:1, 2-18:1) diacylglycerol (1-18:1, 2-16:1) acyltransferase, ER membrane, EC 2.3.1.158
   diglyceride (1-18:1, 2-16:1) + phosphatidylethanolamine (1-16:1, 2-18:1) → triglyceride (1-18:1, 2-16:1, 3-18:1) + 1-acylglycerophosphoethanolamine (16:1)  (endoplasmic reticulum membrane)
   Genes: A0A0A8L9M1_9SACH

138. PE (1-18:0, 2-18:1) diacylglycerol (1-18:1, 2-16:1) acyltransferase, ER membrane (reversible), EC 2.3.1.158
   triglyceride (1-18:1, 2-16:1, 3-18:1) + 1-acylglycerophosphoethanolamine (18:0) → diglyceride (1-18:1, 2-16:1) + phosphatidylethanolamine (1-18:0, 2-18:1)  (endoplasmic reticulum membrane)
   Genes: A0A0A8L9M1_9SACH

139. PE (1-18:0, 2-18:1) diacylglycerol (1-18:1, 2-16:1) acyltransferase, ER membrane, EC 2.3.1.158
   diglyceride (1-18:1, 2-16:1) + phosphatidylethanolamine (1-18:0, 2-18:1) → triglyceride (1-18:1, 2-16:1, 3-18:1) + 1-acylglycerophosphoethanolamine (18:0)  (endoplasmic reticulum membrane)
   Genes: A0A0A8L9M1_9SACH

140. PE (1-18:1, 2-18:1) diacylglycerol (1-18:1, 2-16:1) acyltransferase, ER membrane (reversible), EC 2.3.1.158
   triglyceride (1-18:1, 2-16:1, 3-18:1) + 1-acylglycerophosphoethanolamine (18:1) → diglyceride (1-18:1, 2-16:1) + phosphatidylethanolamine (1-18:1, 2-18:1)  (endoplasmic reticulum membrane)
   Genes: A0A0A8L9M1_9SACH

141. PE (1-18:1, 2-18:1) diacylglycerol (1-18:1, 2-16:1) acyltransferase, ER membrane, EC 2.3.1.158
   diglyceride (1-18:1, 2-16:1) + phosphatidylethanolamine (1-18:1, 2-18:1) → triglyceride (1-18:1, 2-16:1, 3-18:1) + 1-acylglycerophosphoethanolamine (18:1)  (endoplasmic reticulum membrane)
   Genes: A0A0A8L9M1_9SACH

142. PC (1-16:0, 2-18:1) diacylglycerol (1-18:1, 2-16:1) acyltransferase, ER membrane (reversible), EC 2.3.1.158
   triglyceride (1-18:1, 2-16:1, 3-18:1) + 1-acylglycerophosphocholine (16:0) → diglyceride (1-18:1, 2-16:1) + phosphatidylcholine (1-16:0, 2-18:1)  (endoplasmic reticulum membrane)
   Genes: A0A0A8L9M1_9SACH

143. PC (1-16:0, 2-16:1) diacylglycerol (1-18:1, 2-16:1) acyltransferase, ER membrane, EC 2.3.1.158
   diglyceride (1-18:1, 2-16:1) + phosphatidylcholine (1-16:0, 2-16:1) → triglyceride (1-18:1, 2-16:1, 3-16:1) + 1-acylglycerophosphocholine (16:0)  (endoplasmic reticulum membrane)
   Genes: A0A0A8L9M1_9SACH

144. PC (1-18:0, 2-16:1) diacylglycerol (1-18:1, 2-16:1) acyltransferase, ER membrane (reversible), EC 2.3.1.158
   triglyceride (1-18:1, 2-16:1, 3-16:1) + 1-acylglycerophosphocholine (18:0) → diglyceride (1-18:1, 2-16:1) + phosphatidylcholine (1-18:0, 2-16:1)  (endoplasmic reticulum membrane)
   Genes: A0A0A8L9M1_9SACH

145. PC (1-16:1, 2-16:1) diacylglycerol (1-18:1, 2-16:1) acyltransferase, ER membrane, EC 2.3.1.158
   diglyceride (1-18:1, 2-16:1) + phosphatidylcholine (1-16:1, 2-16:1) → triglyceride (1-18:1, 2-16:1, 3-16:1) + 1-acylglycerophosphocholine (16:1)  (endoplasmic reticulum membrane)
   Genes: A0A0A8L9M1_9SACH

146. PC (1-18:1, 2-16:1) diacylglycerol (1-18:1, 2-16:1) acyltransferase, ER membrane (reversible), EC 2.3.1.158
   triglyceride (1-18:1, 2-16:1, 3-16:1) + 1-acylglycerophosphocholine (18:1) → diglyceride (1-18:1, 2-16:1) + phosphatidylcholine (1-18:1, 2-16:1)  (endoplasmic reticulum membrane)
   Genes: A0A0A8L9M1_9SACH

147. PC (1-18:0, 2-16:1) diacylglycerol (1-18:1, 2-16:1) acyltransferase, ER membrane, EC 2.3.1.158
   diglyceride (1-18:1, 2-16:1) + phosphatidylcholine (1-18:0, 2-16:1) → triglyceride (1-18:1, 2-16:1, 3-16:1) + 1-acylglycerophosphocholine (18:0)  (endoplasmic reticulum membrane)
   Genes: A0A0A8L9M1_9SACH

148. PC (1-18:0, 2-18:1) diacylglycerol (1-18:1, 2-16:1) acyltransferase, ER membrane (reversible), EC 2.3.1.158
   triglyceride (1-18:1, 2-16:1, 3-18:1) + 1-acylglycerophosphocholine (18:0) → diglyceride (1-18:1, 2-16:1) + phosphatidylcholine (1-18:0, 2-18:1)  (endoplasmic reticulum membrane)
   Genes: A0A0A8L9M1_9SACH

149. PC (1-18:1, 2-16:1) diacylglycerol (1-18:1, 2-16:1) acyltransferase, ER membrane, EC 2.3.1.158
   diglyceride (1-18:1, 2-16:1) + phosphatidylcholine (1-18:1, 2-16:1) → triglyceride (1-18:1, 2-16:1, 3-16:1) + 1-acylglycerophosphocholine (18:1)  (endoplasmic reticulum membrane)
   Genes: A0A0A8L9M1_9SACH

150. PC (1-18:1, 2-18:1) diacylglycerol (1-18:1, 2-16:1) acyltransferase, ER membrane (reversible), EC 2.3.1.158
   triglyceride (1-18:1, 2-16:1, 3-18:1) + 1-acylglycerophosphocholine (18:1) → diglyceride (1-18:1, 2-16:1) + phosphatidylcholine (1-18:1, 2-18:1)  (endoplasmic reticulum membrane)
   Genes: A0A0A8L9M1_9SACH

151. PC (1-16:0, 2-18:1) diacylglycerol (1-18:1, 2-16:1) acyltransferase, ER membrane, EC 2.3.1.158
   diglyceride (1-18:1, 2-16:1) + phosphatidylcholine (1-16:0, 2-18:1) → triglyceride (1-18:1, 2-16:1, 3-18:1) + 1-acylglycerophosphocholine (16:0)  (endoplasmic reticulum membrane)
   Genes: A0A0A8L9M1_9SACH

152. PC (1-16:1, 2-18:1) diacylglycerol (1-18:1, 2-16:1) acyltransferase, ER membrane (reversible), EC 2.3.1.158
   triglyceride (1-18:1, 2-16:1, 3-18:1) + 1-acylglycerophosphocholine (16:1) → diglyceride (1-18:1, 2-16:1) + phosphatidylcholine (1-16:1, 2-18:1)  (endoplasmic reticulum membrane)
   Genes: A0A0A8L9M1_9SACH

153. PC (1-16:1, 2-18:1) diacylglycerol (1-18:1, 2-16:1) acyltransferase, ER membrane, EC 2.3.1.158
   diglyceride (1-18:1, 2-16:1) + phosphatidylcholine (1-16:1, 2-18:1) → triglyceride (1-18:1, 2-16:1, 3-18:1) + 1-acylglycerophosphocholine (16:1)  (endoplasmic reticulum membrane)
   Genes: A0A0A8L9M1_9SACH

154. PC (1-16:1, 2-16:1) diacylglycerol (1-16:0, 2-18:1) acyltransferase, ER membrane (reversible), EC 2.3.1.158
   triglyceride (1-16:0, 2-18:1, 3-16:1) + 1-acylglycerophosphocholine (16:1) → diglyceride (1-16:0, 2-18:1) + phosphatidylcholine (1-16:1, 2-16:1)  (endoplasmic reticulum membrane)
   Genes: A0A0A8L9M1_9SACH

155. diacylglycerol acyltransferase (1-16:0, 2-18:1, 3-16:0), ER membrane, EC 2.3.1.20, 2.3.1.22, 2.3.1.26
   palmitoyl-CoA + diglyceride (1-16:0, 2-18:1) → CoA + triglyceride (1-16:0, 2-18:1, 3-16:0)  (endoplasmic reticulum membrane)
   Genes: A0A0A8L4L3_9SACH

156. diacylglycerol acyltransferase (1-16:0, 2-18:1, 3-16:1), ER membrane, EC 2.3.1.20, 2.3.1.22, 2.3.1.26
   palmitoleoyl-CoA(4-) + diglyceride (1-16:0, 2-18:1) → CoA + triglyceride (1-16:0, 2-18:1, 3-16:1)  (endoplasmic reticulum membrane)
   Genes: A0A0A8L4L3_9SACH

157. PE (1-16:0, 2-16:1) diacylglycerol (1-16:0, 2-18:1) acyltransferase, ER membrane (reversible), EC 2.3.1.158
   triglyceride (1-16:0, 2-18:1, 3-16:1) + 1-acylglycerophosphoethanolamine (16:0) → diglyceride (1-16:0, 2-18:1) + phosphatidylethanolamine (1-16:0, 2-16:1)  (endoplasmic reticulum membrane)
   Genes: A0A0A8L9M1_9SACH

158. diacylglycerol acyltransferase (1-16:0, 2-18:1, 3-18:0), ER membrane, EC 2.3.1.20, 2.3.1.22, 2.3.1.26
   stearoyl-CoA + diglyceride (1-16:0, 2-18:1) → CoA + triglyceride (1-16:0, 2-18:1, 3-18:0)  (endoplasmic reticulum membrane)
   Genes: A0A0A8L4L3_9SACH

159. diacylglycerol acyltransferase (1-16:0, 2-18:1, 3-18:1), ER membrane, EC 2.3.1.20, 2.3.1.22, 2.3.1.26
   oleoyl-CoA + diglyceride (1-16:0, 2-18:1) → CoA + triglyceride (1-16:0, 2-18:1, 3-18:1)  (endoplasmic reticulum membrane)
   Genes: A0A0A8L4L3_9SACH

160. PE (1-16:0, 2-18:1) diacylglycerol (1-16:0, 2-18:1) acyltransferase, ER membrane (reversible), EC 2.3.1.158
   triglyceride (1-16:0, 2-18:1, 3-18:1) + 1-acylglycerophosphoethanolamine (16:0) → diglyceride (1-16:0, 2-18:1) + phosphatidylethanolamine (1-16:0, 2-18:1)  (endoplasmic reticulum membrane)
   Genes: A0A0A8L9M1_9SACH

161. PE (1-16:0, 2-16:1) diacylglycerol (1-16:0, 2-18:1) acyltransferase, ER membrane, EC 2.3.1.158
   diglyceride (1-16:0, 2-18:1) + phosphatidylethanolamine (1-16:0, 2-16:1) → triglyceride (1-16:0, 2-18:1, 3-16:1) + 1-acylglycerophosphoethanolamine (16:0)  (endoplasmic reticulum membrane)
   Genes: A0A0A8L9M1_9SACH

162. PE (1-16:1, 2-16:1) diacylglycerol (1-16:0, 2-18:1) acyltransferase, ER membrane (reversible), EC 2.3.1.158
   triglyceride (1-16:0, 2-18:1, 3-16:1) + 1-acylglycerophosphoethanolamine (16:1) → diglyceride (1-16:0, 2-18:1) + phosphatidylethanolamine (1-16:1, 2-16:1)  (endoplasmic reticulum membrane)
   Genes: A0A0A8L9M1_9SACH

163. PE (1-16:1, 2-16:1) diacylglycerol (1-16:0, 2-18:1) acyltransferase, ER membrane, EC 2.3.1.158
   diglyceride (1-16:0, 2-18:1) + phosphatidylethanolamine (1-16:1, 2-16:1) → triglyceride (1-16:0, 2-18:1, 3-16:1) + 1-acylglycerophosphoethanolamine (16:1)  (endoplasmic reticulum membrane)
   Genes: A0A0A8L9M1_9SACH

164. PE (1-18:0, 2-16:1) diacylglycerol (1-16:0, 2-18:1) acyltransferase, ER membrane (reversible), EC 2.3.1.158
   triglyceride (1-16:0, 2-18:1, 3-16:1) + 1-acylglycerophosphoethanolamine (18:0) → diglyceride (1-16:0, 2-18:1) + phosphatidylethanolamine (1-18:0, 2-16:1)  (endoplasmic reticulum membrane)
   Genes: A0A0A8L9M1_9SACH

165. PE (1-18:0, 2-16:1) diacylglycerol (1-16:0, 2-18:1) acyltransferase, ER membrane, EC 2.3.1.158
   diglyceride (1-16:0, 2-18:1) + phosphatidylethanolamine (1-18:0, 2-16:1) → triglyceride (1-16:0, 2-18:1, 3-16:1) + 1-acylglycerophosphoethanolamine (18:0)  (endoplasmic reticulum membrane)
   Genes: A0A0A8L9M1_9SACH

166. PE (1-18:1, 2-16:1) diacylglycerol (1-16:0, 2-18:1) acyltransferase, ER membrane (reversible), EC 2.3.1.158
   triglyceride (1-16:0, 2-18:1, 3-16:1) + 1-acylglycerophosphoethanolamine (18:1) → diglyceride (1-16:0, 2-18:1) + phosphatidylethanolamine (1-18:1, 2-16:1)  (endoplasmic reticulum membrane)
   Genes: A0A0A8L9M1_9SACH

167. PE (1-18:1, 2-16:1) diacylglycerol (1-16:0, 2-18:1) acyltransferase, ER membrane, EC 2.3.1.158
   diglyceride (1-16:0, 2-18:1) + phosphatidylethanolamine (1-18:1, 2-16:1) → triglyceride (1-16:0, 2-18:1, 3-16:1) + 1-acylglycerophosphoethanolamine (18:1)  (endoplasmic reticulum membrane)
   Genes: A0A0A8L9M1_9SACH

168. PC (1-16:0, 2-16:1) diacylglycerol (1-16:0, 2-18:1) acyltransferase, ER membrane (reversible), EC 2.3.1.158
   triglyceride (1-16:0, 2-18:1, 3-16:1) + 1-acylglycerophosphocholine (16:0) → diglyceride (1-16:0, 2-18:1) + phosphatidylcholine (1-16:0, 2-16:1)  (endoplasmic reticulum membrane)
   Genes: A0A0A8L9M1_9SACH

169. PE (1-16:0, 2-18:1) diacylglycerol (1-16:0, 2-18:1) acyltransferase, ER membrane, EC 2.3.1.158
   diglyceride (1-16:0, 2-18:1) + phosphatidylethanolamine (1-16:0, 2-18:1) → triglyceride (1-16:0, 2-18:1, 3-18:1) + 1-acylglycerophosphoethanolamine (16:0)  (endoplasmic reticulum membrane)
   Genes: A0A0A8L9M1_9SACH

170. PE (1-16:1, 2-18:1) diacylglycerol (1-16:0, 2-18:1) acyltransferase, ER membrane (reversible), EC 2.3.1.158
   triglyceride (1-16:0, 2-18:1, 3-18:1) + 1-acylglycerophosphoethanolamine (16:1) → diglyceride (1-16:0, 2-18:1) + phosphatidylethanolamine (1-16:1, 2-18:1)  (endoplasmic reticulum membrane)
   Genes: A0A0A8L9M1_9SACH

171. PE (1-16:1, 2-18:1) diacylglycerol (1-16:0, 2-18:1) acyltransferase, ER membrane, EC 2.3.1.158
   diglyceride (1-16:0, 2-18:1) + phosphatidylethanolamine (1-16:1, 2-18:1) → triglyceride (1-16:0, 2-18:1, 3-18:1) + 1-acylglycerophosphoethanolamine (16:1)  (endoplasmic reticulum membrane)
   Genes: A0A0A8L9M1_9SACH

172. PE (1-18:0, 2-18:1) diacylglycerol (1-16:0, 2-18:1) acyltransferase, ER membrane (reversible), EC 2.3.1.158
   triglyceride (1-16:0, 2-18:1, 3-18:1) + 1-acylglycerophosphoethanolamine (18:0) → diglyceride (1-16:0, 2-18:1) + phosphatidylethanolamine (1-18:0, 2-18:1)  (endoplasmic reticulum membrane)
   Genes: A0A0A8L9M1_9SACH

173. PE (1-18:0, 2-18:1) diacylglycerol (1-16:0, 2-18:1) acyltransferase, ER membrane, EC 2.3.1.158
   diglyceride (1-16:0, 2-18:1) + phosphatidylethanolamine (1-18:0, 2-18:1) → triglyceride (1-16:0, 2-18:1, 3-18:1) + 1-acylglycerophosphoethanolamine (18:0)  (endoplasmic reticulum membrane)
   Genes: A0A0A8L9M1_9SACH

174. PE (1-18:1, 2-18:1) diacylglycerol (1-16:0, 2-18:1) acyltransferase, ER membrane (reversible), EC 2.3.1.158
   triglyceride (1-16:0, 2-18:1, 3-18:1) + 1-acylglycerophosphoethanolamine (18:1) → diglyceride (1-16:0, 2-18:1) + phosphatidylethanolamine (1-18:1, 2-18:1)  (endoplasmic reticulum membrane)
   Genes: A0A0A8L9M1_9SACH

175. PE (1-18:1, 2-18:1) diacylglycerol (1-16:0, 2-18:1) acyltransferase, ER membrane, EC 2.3.1.158
   diglyceride (1-16:0, 2-18:1) + phosphatidylethanolamine (1-18:1, 2-18:1) → triglyceride (1-16:0, 2-18:1, 3-18:1) + 1-acylglycerophosphoethanolamine (18:1)  (endoplasmic reticulum membrane)
   Genes: A0A0A8L9M1_9SACH

176. PC (1-16:0, 2-18:1) diacylglycerol (1-16:0, 2-18:1) acyltransferase, ER membrane (reversible), EC 2.3.1.158
   triglyceride (1-16:0, 2-18:1, 3-18:1) + 1-acylglycerophosphocholine (16:0) → diglyceride (1-16:0, 2-18:1) + phosphatidylcholine (1-16:0, 2-18:1)  (endoplasmic reticulum membrane)
   Genes: A0A0A8L9M1_9SACH

177. PC (1-16:0, 2-16:1) diacylglycerol (1-16:0, 2-18:1) acyltransferase, ER membrane, EC 2.3.1.158
   diglyceride (1-16:0, 2-18:1) + phosphatidylcholine (1-16:0, 2-16:1) → triglyceride (1-16:0, 2-18:1, 3-16:1) + 1-acylglycerophosphocholine (16:0)  (endoplasmic reticulum membrane)
   Genes: A0A0A8L9M1_9SACH

178. PC (1-18:0, 2-16:1) diacylglycerol (1-16:0, 2-18:1) acyltransferase, ER membrane (reversible), EC 2.3.1.158
   triglyceride (1-16:0, 2-18:1, 3-16:1) + 1-acylglycerophosphocholine (18:0) → diglyceride (1-16:0, 2-18:1) + phosphatidylcholine (1-18:0, 2-16:1)  (endoplasmic reticulum membrane)
   Genes: A0A0A8L9M1_9SACH

179. PC (1-16:1, 2-16:1) diacylglycerol (1-16:0, 2-18:1) acyltransferase, ER membrane, EC 2.3.1.158
   diglyceride (1-16:0, 2-18:1) + phosphatidylcholine (1-16:1, 2-16:1) → triglyceride (1-16:0, 2-18:1, 3-16:1) + 1-acylglycerophosphocholine (16:1)  (endoplasmic reticulum membrane)
   Genes: A0A0A8L9M1_9SACH

180. PC (1-18:1, 2-16:1) diacylglycerol (1-16:0, 2-18:1) acyltransferase, ER membrane (reversible), EC 2.3.1.158
   triglyceride (1-16:0, 2-18:1, 3-16:1) + 1-acylglycerophosphocholine (18:1) → diglyceride (1-16:0, 2-18:1) + phosphatidylcholine (1-18:1, 2-16:1)  (endoplasmic reticulum membrane)
   Genes: A0A0A8L9M1_9SACH

181. PC (1-18:0, 2-16:1) diacylglycerol (1-16:0, 2-18:1) acyltransferase, ER membrane, EC 2.3.1.158
   diglyceride (1-16:0, 2-18:1) + phosphatidylcholine (1-18:0, 2-16:1) → triglyceride (1-16:0, 2-18:1, 3-16:1) + 1-acylglycerophosphocholine (18:0)  (endoplasmic reticulum membrane)
   Genes: A0A0A8L9M1_9SACH

182. PC (1-18:0, 2-18:1) diacylglycerol (1-16:0, 2-18:1) acyltransferase, ER membrane (reversible), EC 2.3.1.158
   triglyceride (1-16:0, 2-18:1, 3-18:1) + 1-acylglycerophosphocholine (18:0) → diglyceride (1-16:0, 2-18:1) + phosphatidylcholine (1-18:0, 2-18:1)  (endoplasmic reticulum membrane)
   Genes: A0A0A8L9M1_9SACH

183. PC (1-18:1, 2-16:1) diacylglycerol (1-16:0, 2-18:1) acyltransferase, ER membrane, EC 2.3.1.158
   diglyceride (1-16:0, 2-18:1) + phosphatidylcholine (1-18:1, 2-16:1) → triglyceride (1-16:0, 2-18:1, 3-16:1) + 1-acylglycerophosphocholine (18:1)  (endoplasmic reticulum membrane)
   Genes: A0A0A8L9M1_9SACH

184. PC (1-18:1, 2-18:1) diacylglycerol (1-16:0, 2-18:1) acyltransferase, ER membrane (reversible), EC 2.3.1.158
   triglyceride (1-16:0, 2-18:1, 3-18:1) + 1-acylglycerophosphocholine (18:1) → diglyceride (1-16:0, 2-18:1) + phosphatidylcholine (1-18:1, 2-18:1)  (endoplasmic reticulum membrane)
   Genes: A0A0A8L9M1_9SACH

185. PC (1-16:0, 2-18:1) diacylglycerol (1-16:0, 2-18:1) acyltransferase, ER membrane, EC 2.3.1.158
   diglyceride (1-16:0, 2-18:1) + phosphatidylcholine (1-16:0, 2-18:1) → triglyceride (1-16:0, 2-18:1, 3-18:1) + 1-acylglycerophosphocholine (16:0)  (endoplasmic reticulum membrane)
   Genes: A0A0A8L9M1_9SACH

186. PC (1-16:1, 2-18:1) diacylglycerol (1-16:0, 2-18:1) acyltransferase, ER membrane (reversible), EC 2.3.1.158
   triglyceride (1-16:0, 2-18:1, 3-18:1) + 1-acylglycerophosphocholine (16:1) → diglyceride (1-16:0, 2-18:1) + phosphatidylcholine (1-16:1, 2-18:1)  (endoplasmic reticulum membrane)
   Genes: A0A0A8L9M1_9SACH

187. PC (1-16:1, 2-18:1) diacylglycerol (1-16:0, 2-18:1) acyltransferase, ER membrane, EC 2.3.1.158
   diglyceride (1-16:0, 2-18:1) + phosphatidylcholine (1-16:1, 2-18:1) → triglyceride (1-16:0, 2-18:1, 3-18:1) + 1-acylglycerophosphocholine (16:1)  (endoplasmic reticulum membrane)
   Genes: A0A0A8L9M1_9SACH

188. PC (1-16:1, 2-16:1) diacylglycerol (1-16:1, 2-18:1) acyltransferase, ER membrane (reversible), EC 2.3.1.158
   triglyceride (1-16:1, 2-18:1, 3-16:1) + 1-acylglycerophosphocholine (16:1) → diglyceride (1-16:1, 2-18:1) + phosphatidylcholine (1-16:1, 2-16:1)  (endoplasmic reticulum membrane)
   Genes: A0A0A8L9M1_9SACH

189. diacylglycerol acyltransferase (1-16:1, 2-18:1, 3-16:0), ER membrane, EC 2.3.1.20, 2.3.1.22, 2.3.1.26
   palmitoyl-CoA + diglyceride (1-16:1, 2-18:1) → CoA + triglyceride (1-16:1, 2-18:1, 3-16:0)  (endoplasmic reticulum membrane)
   Genes: A0A0A8L4L3_9SACH

190. diacylglycerol acyltransferase (1-16:1, 2-18:1, 3-16:1), ER membrane, EC 2.3.1.20, 2.3.1.22, 2.3.1.26
   palmitoleoyl-CoA(4-) + diglyceride (1-16:1, 2-18:1) → CoA + triglyceride (1-16:1, 2-18:1, 3-16:1)  (endoplasmic reticulum membrane)
   Genes: A0A0A8L4L3_9SACH

191. PE (1-16:0, 2-16:1) diacylglycerol (1-16:1, 2-18:1) acyltransferase, ER membrane (reversible), EC 2.3.1.158
   triglyceride (1-16:1, 2-18:1, 3-16:1) + 1-acylglycerophosphoethanolamine (16:0) → diglyceride (1-16:1, 2-18:1) + phosphatidylethanolamine (1-16:0, 2-16:1)  (endoplasmic reticulum membrane)
   Genes: A0A0A8L9M1_9SACH

192. diacylglycerol acyltransferase (1-16:1, 2-18:1, 3-18:0), ER membrane, EC 2.3.1.20, 2.3.1.22, 2.3.1.26
   stearoyl-CoA + diglyceride (1-16:1, 2-18:1) → CoA + triglyceride (1-16:1, 2-18:1, 3-18:0)  (endoplasmic reticulum membrane)
   Genes: A0A0A8L4L3_9SACH

193. diacylglycerol acyltransferase (1-16:1, 2-18:1, 3-18:1), ER membrane, EC 2.3.1.20, 2.3.1.22, 2.3.1.26
   oleoyl-CoA + diglyceride (1-16:1, 2-18:1) → CoA + triglyceride (1-16:1, 2-18:1, 3-18:1)  (endoplasmic reticulum membrane)
   Genes: A0A0A8L4L3_9SACH

194. PE (1-16:0, 2-18:1) diacylglycerol (1-16:1, 2-18:1) acyltransferase, ER membrane (reversible), EC 2.3.1.158
   triglyceride (1-16:1, 2-18:1, 3-18:1) + 1-acylglycerophosphoethanolamine (16:0) → diglyceride (1-16:1, 2-18:1) + phosphatidylethanolamine (1-16:0, 2-18:1)  (endoplasmic reticulum membrane)
   Genes: A0A0A8L9M1_9SACH

195. PE (1-16:0, 2-16:1) diacylglycerol (1-16:1, 2-18:1) acyltransferase, ER membrane, EC 2.3.1.158
   diglyceride (1-16:1, 2-18:1) + phosphatidylethanolamine (1-16:0, 2-16:1) → triglyceride (1-16:1, 2-18:1, 3-16:1) + 1-acylglycerophosphoethanolamine (16:0)  (endoplasmic reticulum membrane)
   Genes: A0A0A8L9M1_9SACH

196. PE (1-16:1, 2-16:1) diacylglycerol (1-16:1, 2-18:1) acyltransferase, ER membrane (reversible), EC 2.3.1.158
   triglyceride (1-16:1, 2-18:1, 3-16:1) + 1-acylglycerophosphoethanolamine (16:1) → diglyceride (1-16:1, 2-18:1) + phosphatidylethanolamine (1-16:1, 2-16:1)  (endoplasmic reticulum membrane)
   Genes: A0A0A8L9M1_9SACH

197. PE (1-16:1, 2-16:1) diacylglycerol (1-16:1, 2-18:1) acyltransferase, ER membrane, EC 2.3.1.158
   diglyceride (1-16:1, 2-18:1) + phosphatidylethanolamine (1-16:1, 2-16:1) → triglyceride (1-16:1, 2-18:1, 3-16:1) + 1-acylglycerophosphoethanolamine (16:1)  (endoplasmic reticulum membrane)
   Genes: A0A0A8L9M1_9SACH

198. PE (1-18:0, 2-16:1) diacylglycerol (1-16:1, 2-18:1) acyltransferase, ER membrane (reversible), EC 2.3.1.158
   triglyceride (1-16:1, 2-18:1, 3-16:1) + 1-acylglycerophosphoethanolamine (18:0) → diglyceride (1-16:1, 2-18:1) + phosphatidylethanolamine (1-18:0, 2-16:1)  (endoplasmic reticulum membrane)
   Genes: A0A0A8L9M1_9SACH

199. PE (1-18:0, 2-16:1) diacylglycerol (1-16:1, 2-18:1) acyltransferase, ER membrane, EC 2.3.1.158
   diglyceride (1-16:1, 2-18:1) + phosphatidylethanolamine (1-18:0, 2-16:1) → triglyceride (1-16:1, 2-18:1, 3-16:1) + 1-acylglycerophosphoethanolamine (18:0)  (endoplasmic reticulum membrane)
   Genes: A0A0A8L9M1_9SACH

200. PE (1-18:1, 2-16:1) diacylglycerol (1-16:1, 2-18:1) acyltransferase, ER membrane (reversible), EC 2.3.1.158
   triglyceride (1-16:1, 2-18:1, 3-16:1) + 1-acylglycerophosphoethanolamine (18:1) → diglyceride (1-16:1, 2-18:1) + phosphatidylethanolamine (1-18:1, 2-16:1)  (endoplasmic reticulum membrane)
   Genes: A0A0A8L9M1_9SACH

201. PE (1-18:1, 2-16:1) diacylglycerol (1-16:1, 2-18:1) acyltransferase, ER membrane, EC 2.3.1.158
   diglyceride (1-16:1, 2-18:1) + phosphatidylethanolamine (1-18:1, 2-16:1) → triglyceride (1-16:1, 2-18:1, 3-16:1) + 1-acylglycerophosphoethanolamine (18:1)  (endoplasmic reticulum membrane)
   Genes: A0A0A8L9M1_9SACH